Model Exported from COBRA Toolbox (hongzhonglu/yeast_GEM_multi_omics_analysis): Lysine metabolism
Organism: Saccharomyces cerevisiae S288C
8 reactions and 13 genes.

1. 2-aminoadipate transaminase
   2-oxoadipic acid + L-glutamate ⇌ 2-oxoglutarate + L-2-aminoadipate  (cytoplasm)
   Genes: YER152C or ARO8 or BNA3

2. L-aminoadipate-semialdehyde dehydrogenase (NADPH)
   ATP + H+ + L-2-aminoadipate + NADPH → AMP + diphosphate + L-allysine + NADP(+)  (cytoplasm)
   Genes: LYS2 and LYS5

3. saccharopine dehydrogenase (NADP, L-glutamate forming)
   H+ + L-allysine + L-glutamate + NADPH → H2O + L-saccharopine + NADP(+)  (cytoplasm)
   Genes: LYS9

4. saccharopine dehydrogenase (NAD, L-lysine forming)
   H2O + L-saccharopine + NAD → 2-oxoglutarate + H+ + L-lysine + NADH  (cytoplasm)
   Genes: LYS1

5. 2-methylcitrate dehydratase
   homocitrate ⇌ but-1-ene-1,2,4-tricarboxylic acid + H2O  (cytoplasm)
   Genes: LYS4
   Note: MetaNetX ID curated (PR #220)

6. homoacontinate hydratase
   but-1-ene-1,2,4-tricarboxylic acid + H2O ⇌ homoisocitrate  (cytoplasm)
   Genes: ACO2 or LYS4

7. homoisocitrate dehydrogenase
   homoisocitrate + NAD → 2-oxoadipic acid + carbon dioxide + NADH  (cytoplasm)
   Genes: LYS12
   Note: model.S(606,430) curated (PR #222)

8. S-Adenosyl-L-methionine:histone-L-lysine N6-methyltransferase
   S-adenosyl-L-methionine + L-lysine-[histone] ⇌ H+ + S-adenosyl-L-homocysteine + N6-methyl-L-lysine-[histone]  (cytoplasm)
   Genes: SET1 or DOT1 or SET2
   Note: added after new annotation (PR #142)